Nicotinate and nicotinamide metabolism in Methylacidiphilum infernorum (isolate V4)
Subsystem of Path2Models BMID000000142022, a genome-scale metabolic model of Methylacidiphilum infernorum (isolate V4). It holds 18 reactions and 25 genes.
The model assigns no subsystems; reactions are grouped by the KEGG pathway of their KEGG reaction, so a group may be only a fragment of its pathway. Arrows are two-way because the pipeline did not curate directions.

reaction | equation | compartment | EC | gene rule | PMID
MNXR55085_i: L-aspartate:oxygen oxidoreductase | H(+) + hydrogen peroxide + Iminoaspartate <-> dioxygen + L-aspartate(1-) | intracellular | 1.4.3.16 | Minf_0927 or MetaCyc_GJEI_942_MONOMER | -
MNXR60407_i: L-aspartate:NADP+ oxidoreductase (deaminating) | H(+) + H(+) + Iminoaspartate + NADPH <-> L-aspartate(1-) + NADP(+) | intracellular | 1.4.1.21 | Minf_0927 | -
MNXR55081_i: L-aspartate:NAD+ oxidoreductase (deaminating) | H(+) + H(+) + NADH(2-) + Iminoaspartate <-> L-aspartate(1-) + NAD(+) | intracellular | 1.4.1.21 | Minf_0927 | -
MNXR33034_i: Deamido-NAD+:L-glutamine amido-ligase (AMP-forming) | H2O + ATP + deamido-NAD(2-) + L-glutamine zwitterion <-> H(+) + diphosphate(3-) + AMP + NAD(+) + L-glutamate | intracellular | 6.3.1.5, 6.3.5.1 | Minf_0725 or MetaCyc_GJEI_734_MONOMER | -
MNXR3827_i: ATP:nicotinamide-nucleotide adenylyltransferase | H(+) + ATP + beta-nicotinamide D-ribonucleotide <-> diphosphate(3-) + NAD(+) | intracellular | 2.7.7.1, 2.7.7.18 | Minf_1361 | -
MNXR3759_i: ATP:NAD+ 2'-phosphotransferase | H(+) + NADP(+) + ADP <-> ATP + NAD(+) | intracellular | 2.7.1.23 | Minf_2045 or Minf_1482 or Minf_1483 or Minf_1484 or MetaCyc_GJEI_2087_MONOMER | -
MNXR3771_i: NADPH:NAD+ oxidoreductase | NADPH + NAD(+) <-> NADH(2-) + NADP(+) | intracellular | 1.6.1.1, 1.6.1.2 | Minf_1482 or Minf_1483 or Minf_1484 or Minf_2045 or MetaCyc_GJEI_1513_MONOMER or MetaCyc_GJEI_1514_MONOMER or MetaCyc_GJEI_1515_MONOMER | -
MNXR3767_i: NADP+ 2'-phosphohydrolase | H2O + NADP(+) <-> NAD(+) + phosphate | intracellular | 3.1.3.- | - | -
MNXR3769_i: deamido-NAD+:ammonia ligase (AMP-forming) | H(+) + diphosphate(3-) + AMP + NAD(+) <-> NH4(+) + ATP + deamido-NAD(2-) | intracellular | 6.3.1.5, 6.3.5.1 | Minf_0725 or MetaCyc_GJEI_734_MONOMER | -
MNXR3836_i: ATP:nicotinamide-nucleotide adenylyltransferase | H(+) + nicotinate beta-D-ribonucleotide + ATP <-> diphosphate(3-) + deamido-NAD(2-) | intracellular | 2.7.7.1, 2.7.7.18 | Minf_1361 or MetaCyc_GJEI_1389_MONOMER | -
MNXR55770_i: Nicotinate-nucleotide:pyrophosphate phosphoribosyltransferase (carboxylating) | 2 H(+) + 5-phosphoribosyl diphosphate + quinolinate(2-) <-> diphosphate(3-) + CO(2) + nicotinate beta-D-ribonucleotide | intracellular | 2.4.2.19 | Minf_2412 or MetaCyc_GJEI_2457_MONOMER | -
MNXR55749_i: Nicotinate D-ribonucleotide:diphosphate phosphoribosyltransferase | H(+) + nicotinate + 5-phosphoribosyl diphosphate <-> diphosphate(3-) + nicotinate beta-D-ribonucleotide | intracellular | 2.4.2.11 | Minf_0838 or MetaCyc_GJEI_853_MONOMER | -
MNXR3828_i: Nicotinamide-D-ribonucleotide amidohydrolase | H2O + beta-nicotinamide D-ribonucleotide <-> NH4(+) + nicotinate beta-D-ribonucleotide | intracellular | 3.5.1.42 | MetaCyc_GJEI_1591_MONOMER | -
MNXR3835_i: Nicotinamide amidohydrolase | H2O + nicotinamide <-> NH4(+) + nicotinate | intracellular | 3.5.1.19 | MetaCyc_GJEI_1102_MONOMER or MetaCyc_GJEI_1459_MONOMER or MetaCyc_GJEI_1848_MONOMER or MetaCyc_GJEI_2263_MONOMER | -
MNXR3760_i: NAD nucleosidase, mitochondrial | H2O + NAD(+) <-> H(+) + nicotinamide + ADP-D-ribose | intracellular | 3.2.2.5, 3.2.2.6, 3.5.1.- | - | -
MNXR55768_i: Nicotinamide D-ribonucleotide phosphoribohydrolase | H2O + beta-nicotinamide D-ribonucleotide <-> H(+) + nicotinamide + D-ribose 5-phosphate | intracellular | 3.2.2.14 | - | -
MNXR3745_i: NAD+ phosphohydrolase | H2O + NAD(+) <-> 2 H(+) + AMP + beta-nicotinamide D-ribonucleotide | intracellular | 3.6.1.22, 3.6.1.9, 6.5.1.2 | - | -
MNXR55871_i: glycerone phosphate:iminosuccinate alkyltransferase (cyclizing) | Iminoaspartate + glycerone phosphate <-> 2 H2O + quinolinate(2-) + phosphate | intracellular | 2.5.1.72 | Minf_0006 or MetaCyc_GJEI_6_MONOMER | -

Genes: Minf_0927, MetaCyc_GJEI_942_MONOMER, Minf_0006, MetaCyc_GJEI_6_MONOMER, Minf_2412, MetaCyc_GJEI_2457_MONOMER, Minf_1361, MetaCyc_GJEI_1389_MONOMER, Minf_0725, MetaCyc_GJEI_734_MONOMER, Minf_0838, MetaCyc_GJEI_853_MONOMER, Minf_2045, Minf_1482, Minf_1483, Minf_1484, MetaCyc_GJEI_2087_MONOMER, MetaCyc_GJEI_1513_MONOMER, MetaCyc_GJEI_1514_MONOMER, MetaCyc_GJEI_1515_MONOMER, MetaCyc_GJEI_1102_MONOMER, MetaCyc_GJEI_1459_MONOMER, MetaCyc_GJEI_1848_MONOMER, MetaCyc_GJEI_2263_MONOMER, MetaCyc_GJEI_1591_MONOMER